# Inositol phosphate metabolism - Mannheimia haemolytica USDA-ARS-USMARC-184
KEGG pathway mhat00562
Organism: Mannheimia haemolytica USDA-ARS-USMARC-184 (Prokaryotes > Bacteria > other Gammaproteobacteria > Mannheimia)
Projected from a reference pathway through KEGG orthologs, so not all of it need apply to this organism.
Class: Metabolism > Carbohydrate metabolism

Reactions
* 1D-myo-Inositol 3-phosphate => myo-Inositol. 1D-myo-Inositol 3-phosphate + H2O <=> myo-Inositol + Orthophosphate (R01187, EC 3.1.3.25). Catalysed by myo-inositol-1(or 4)-monophosphatase: suhB (B824_19880).
* Inositol 1-phosphate => myo-Inositol. Inositol 1-phosphate + H2O <=> myo-Inositol + Orthophosphate (R01185, EC 3.1.3.25). Catalysed by myo-inositol-1(or 4)-monophosphatase: suhB.
* myo-Inositol <=> 2,4,6/3,5-Pentahydroxycyclohexanone. myo-Inositol + NAD+ <=> 2,4,6/3,5-Pentahydroxycyclohexanone + NADH + H+ (R01183, EC 1.1.1.18). Catalysed by myo-inositol 2-dehydrogenase / D-chiro-inositol 1-dehydrogenase: iolG (B824_24180).
* 2,4,6/3,5-Pentahydroxycyclohexanone <=> 3D-3,5/4-Trihydroxycyclohexane-1,2-dione. 2,4,6/3,5-Pentahydroxycyclohexanone <=> 3D-3,5/4-Trihydroxycyclohexane-1,2-dione + H2O (R02782, EC 4.2.1.44). Catalysed by inosose dehydratase: iolE (B824_24170).
* 3D-3,5/4-Trihydroxycyclohexane-1,2-dione => 5-Deoxy-D-glucuronate. 3D-3,5/4-Trihydroxycyclohexane-1,2-dione + H2O <=> 5-Deoxy-D-glucuronate (R08603, EC 3.7.1.22). Catalysed by 3D-(3,5/4)-trihydroxycyclohexane-1,2-dione acylhydrolase (decyclizing): iolD (B824_24150).
* 5-Deoxy-D-glucuronate <=> 2-Deoxy-5-keto-D-gluconic acid (R08503, EC 5.3.1.30). Catalysed by 5-deoxy-glucuronate isomerase: iolB (B824_24270).
* 2-Deoxy-5-keto-D-gluconic acid => 2-Deoxy-5-keto-D-gluconic acid 6-phosphate. 2-Deoxy-5-keto-D-gluconic acid + ATP <=> 2-Deoxy-5-keto-D-gluconic acid 6-phosphate + ADP (R05661, EC 2.7.1.92). Catalysed by 5-dehydro-2-deoxygluconokinase: iolC (B824_24140).
* 3-Oxopropanoate => Acetyl-CoA. 3-Oxopropanoate + CoA + NAD+ <=> Acetyl-CoA + CO2 + NADH + H+ (R00705, EC 1.2.1.18, 1.2.1.27). Catalysed by malonate-semialdehyde dehydrogenase (acetylating) / methylmalonate-semialdehyde dehydrogenase: mmsA (B824_24260).
* 3-Oxopropanoate => Acetyl-CoA. 3-Oxopropanoate + CoA + NADP+ <=> Acetyl-CoA + CO2 + NADPH + H+ (R00706, EC 1.2.1.18). Catalysed by malonate-semialdehyde dehydrogenase (acetylating) / methylmalonate-semialdehyde dehydrogenase: mmsA.
* Glycerone phosphate => D-Glyceraldehyde 3-phosphate. D-Glyceraldehyde 3-phosphate <=> Glycerone phosphate (R01015, EC 5.3.1.1). Catalysed by triosephosphate isomerase (TIM): tpiA (B824_4970).
* myo-Inositol 4-phosphate => myo-Inositol. myo-Inositol 4-phosphate + H2O <=> myo-Inositol + Orthophosphate (R01186, EC 3.1.3.25). Catalysed by myo-inositol-1(or 4)-monophosphatase: suhB.
* 1D-chiro-Inositol <=> 1-Keto-D-chiro-inositol. 1D-chiro-Inositol + NAD+ <=> 1-Keto-D-chiro-inositol + NADH + H+ (R09951, EC 1.1.1.369). Catalysed by myo-inositol 2-dehydrogenase / D-chiro-inositol 1-dehydrogenase: iolG.
